One subsystem of Lactobacillus backii strain TMW 1.1989 (Tjmoutinho/Lactobacillus), a genome-scale metabolic model of Loigolactobacillus backii: 8 reactions and 11 genes.
The model file names no subsystems; reactions are grouped by the subsystem or pathway that their identifiers have in BiGG, VMH, KEGG or MetaCyc, so a group may be only a fragment of its pathway.

- Pyruvate + D-methylmalonyl-CoA ⇌ Oxaloacetate + Propionyl-CoA in the cytosol. (S)-2-Methyl-3-oxopropanoyl-CoA:pyruvate carboxyltransferase (EC 2.1.3.1), encoded by 375175_._20_._peg_._1903.
- Pyruvate + Malonyl-CoA ⇌ Acetyl-CoA + Oxaloacetate in the cytosol. Malonyl-CoA:pyruvate carboxytransferase (EC 2.1.3.1), encoded by 375175_._20_._peg_._1903.
- CoA + 2-Oxobutyrate ⇌ Formate + Propionyl-CoA in the cytosol. propanoyl-CoA:formate C-propanoyltransferase (EC 2.3.1.-, 2.3.1.54), encoded by 375175_._20_._peg_._1920.
- Phosphate + Propionyl-CoA ⇌ CoA + Propionyl phosphate in the cytosol. propanoyl-CoA:phosphate propanoyltransferase (EC 2.3.1.-, 2.3.1.222, 2.3.1.8), encoded by 375175_._20_._peg_._2305.
- ATP + Propionate ⇌ ADP + Propionyl phosphate in the cytosol. ATP:propanoate phosphotransferase (EC 2.7.2.1, 2.7.2.15), encoded by 375175_._20_._peg_._1006 or 375175_._20_._peg_._2279 or 375175_._20_._peg_._608.
- NADP + CoA + 3-Oxopropanoate ⇌ NADPH + H+ + Malonyl-CoA in the cytosol. 3-oxopropanoate:NADP+ oxidoreductase (CoA-malonylating) (EC 1.2.1.-, 1.2.1.18, 1.2.1.75), encoded by 375175_._20_._peg_._559.
- NADH + H+ + Propanal ⇌ NAD + Optal in the cytosol. Propane-1,3-diol:NAD+ 1-oxidoreductase (EC 1.1.1.1, 1.1.1.202), encoded by 375175_._20_._peg_._123.
- NAD + 2-Hydroxybutyrate ⇌ NADH + H+ + 2-Oxobutyrate in the cytosol. 2-Hydroxybutyrate:NAD+ oxidoreductase (EC 1.1.1.27), encoded by 375175_._20_._peg_._1913 or 375175_._20_._peg_._357 or 375175_._20_._peg_._59.

Subsystem: Propanoate metabolism